One subsystem of The Consensus Genome-Scale Metabolic Model of Yeast (hongzhonglu/digital_cell_course), a genome-scale metabolic model of Saccharomyces cerevisiae S288C: 6 reactions and 2 genes.

1. beta-glucosidase (methyl-alpha-D-glucoside), EC 3.2.1.21
   H2O + methyl alpha-D-glucopyranoside ⇌ D-glucose + methanol  (cytoplasm)
   Note: added after the Biolog update (PR #149); seed:rxn09978;methyl alpha-D-glucopyranoside_C Source | MetaNetX ID curated (PR #220)

2. arabinose reductase (D-arabinose)
   D-arabinose + H+ + NADPH → NADP(+) + D-arabinitol  (cytoplasm)
   Note: added after the Biolog update (PR #149); D-arabinose_C Source

3. D-arabinose 1-dehydrogenase (NADP), EC 1.1.1.117
   D-arabinose + NADP(+) → D-arabinono-1,4-lactone + H+ + NADPH  (cytoplasm)
   Genes: ARA1

4. D-arabinono-1,4-lactone oxidase, EC 1.1.3.37
   D-arabinono-1,4-lactone + oxygen → dehydro-D-arabinono-1,4-lactone + H+ + hydrogen peroxide  (cytoplasm)
   Genes: ALO1
   Evidence: PMID 10508108
   Note: model.S(601,283) curated (PR #222) | rxnDirection curated (PR #227)

5. Carboxylic ester hydrolases, EC 3.1.1.-, 3.1.1.2
   acetate + H+ + Hydroquinone → H2O + 4-hydroxyphenyl acetate  (cytoplasm)
   Note: metabolites observed in metabolomics data (PR #156)

6. 3-oxopropanoate carboxy-lyase, EC 4.1.1.-, 4.2.1.155
   H+ + 3-oxopropanoate → acetaldehyde + CO2  (cytoplasm)
   Note: metabolites observed in metabolomics data (PR #156)

Subsystem: Alternate carbon metabolism